L-proline degradation II (reductive Stickland reaction) in an organism or community that the file does not name
Subsystem of 380_genome (pavan-kumar-s/community_modelling), a genome-scale metabolic model of an organism or community that the file does not name. It holds 3 reactions and 3 genes.

- L-Proline ⇌ D-Proline in the cytosol. proline racemase (EC 5.1.1.4), encoded by NODE_6_247984_247001.
- D-Proline + Dihydrolipoate → 5-Aminopentanoate + Lipoate in the cytosol. 5-Aminopentanoate:lipoate oxidoreductase (cyclizing) (EC 1.21.4.1, 1.4.4.1), encoded by NODE_6_252045_252761 and NODE_6_249903_251747.
- D-Proline + Dihydrolipoate → 5-Aminopentanoate + (R)-Lipoic acid in the cytosol. 5-Aminopentanoate:lipoate oxidoreductase (cyclizing) (EC 1.21.4.1, 1.4.4.1), encoded by NODE_6_252045_252761 and NODE_6_249903_251747.

Genes: NODE_6_247984_247001, NODE_6_252045_252761, NODE_6_249903_251747